A KEGG organism pathway
Organism: Cimex lectularius (bed bug) (Eukaryotes > Animals > Insects > other Insecta) (part 1 of 9)
The steps and any description are KEGG's general ones. This genome's genes are matched to them by orthology.

## Reaction sequence 1
1. Acetyl-[acyl-carrier protein] + Malonyl-[acyl-carrier protein] <=> Acetoacetyl-[acp]. Acetyl-[acyl-carrier protein] + Malonyl-[acyl-carrier protein] <=> Acetoacetyl-[acp] + CO2 + Acyl-carrier protein (R04355, EC 2.3.1.179, 2.3.1.85). Catalysed by fatty acid synthase, animal type: 106661142, 106663460, 106664590, 106667274, 106667275; 3-oxoacyl-[acyl-carrier-protein] synthase II: 106661635.
2. Acetoacetyl-[acp] <=> (3R)-3-Hydroxybutanoyl-[acyl-carrier protein]. (3R)-3-Hydroxybutanoyl-[acyl-carrier protein] + NADP+ <=> Acetoacetyl-[acp] + NADPH + H+ (R04533, EC 2.3.1.85). Catalysed by fatty acid synthase, animal type: 106661142, 106663460, 106664590, 106667274, 106667275.
3. (3R)-3-Hydroxybutanoyl-[acyl-carrier protein] <=> But-2-enoyl-[acyl-carrier protein]. (3R)-3-Hydroxybutanoyl-[acyl-carrier protein] <=> But-2-enoyl-[acyl-carrier protein] + H2O (R04428, EC 2.3.1.85). Catalysed by fatty acid synthase, animal type: 106661142, 106663460, 106664590, 106667274, 106667275.
4. But-2-enoyl-[acyl-carrier protein] <=> Butyryl-[acp]. Butyryl-[acp] + NADP+ <=> But-2-enoyl-[acyl-carrier protein] + NADPH + H+ (R04430, EC 2.3.1.85, 1.3.1.-). Catalysed by fatty acid synthase, animal type: 106661142, 106663460, 106664590, 106667274, 106667275; mitochondrial enoyl-[acyl-carrier protein] reductase / trans-2-enoyl-CoA reductase: 106668678.
5. Butyryl-[acp] + Malonyl-[acyl-carrier protein] <=> 3-Oxohexanoyl-[acp]. Butyryl-[acp] + Malonyl-[acyl-carrier protein] <=> 3-Oxohexanoyl-[acp] + CO2 + Acyl-carrier protein (R04952, EC 2.3.1.179, 2.3.1.85). Catalysed by fatty acid synthase, animal type: 106661142, 106663460, 106664590, 106667274, 106667275; 3-oxoacyl-[acyl-carrier-protein] synthase II: 106661635.
6. 3-Oxohexanoyl-[acp] <=> (3R)-3-Hydroxyhexanoyl-[acyl-carrier protein]. (3R)-3-Hydroxyhexanoyl-[acyl-carrier protein] + NADP+ <=> 3-Oxohexanoyl-[acp] + NADPH + H+ (R04953, EC 2.3.1.85). Catalysed by fatty acid synthase, animal type: 106661142, 106663460, 106664590, 106667274, 106667275.
7. (3R)-3-Hydroxyhexanoyl-[acyl-carrier protein] <=> trans-Hex-2-enoyl-[acp]. (3R)-3-Hydroxyhexanoyl-[acyl-carrier protein] <=> trans-Hex-2-enoyl-[acp] + H2O (R04954, EC 2.3.1.85). Catalysed by fatty acid synthase, animal type: 106661142, 106663460, 106664590, 106667274, 106667275.
8. trans-Hex-2-enoyl-[acp] <=> Hexanoyl-[acp]. Hexanoyl-[acp] + NADP+ <=> trans-Hex-2-enoyl-[acp] + NADPH + H+ (R04956, EC 2.3.1.85, 1.3.1.-). Catalysed by fatty acid synthase, animal type: 106661142, 106663460, 106664590, 106667274, 106667275; mitochondrial enoyl-[acyl-carrier protein] reductase / trans-2-enoyl-CoA reductase: 106668678.
9. Hexanoyl-[acp] + Malonyl-[acyl-carrier protein] <=> 3-Oxooctanoyl-[acp]. Hexanoyl-[acp] + Malonyl-[acyl-carrier protein] <=> 3-Oxooctanoyl-[acp] + CO2 + Acyl-carrier protein (R04957, EC 2.3.1.179, 2.3.1.85). Catalysed by fatty acid synthase, animal type: 106661142, 106663460, 106664590, 106667274, 106667275; 3-oxoacyl-[acyl-carrier-protein] synthase II: 106661635.
10. 3-Oxooctanoyl-[acp] <=> (3R)-3-Hydroxyoctanoyl-[acyl-carrier protein]. (3R)-3-Hydroxyoctanoyl-[acyl-carrier protein] + NADP+ <=> 3-Oxooctanoyl-[acp] + NADPH + H+ (R04536, EC 2.3.1.85). Catalysed by fatty acid synthase, animal type: 106661142, 106663460, 106664590, 106667274, 106667275.
11. (3R)-3-Hydroxyoctanoyl-[acyl-carrier protein] <=> trans-Oct-2-enoyl-[acp]. (3R)-3-Hydroxyoctanoyl-[acyl-carrier protein] <=> trans-Oct-2-enoyl-[acp] + H2O (R04537, EC 2.3.1.85). Catalysed by fatty acid synthase, animal type: 106661142, 106663460, 106664590, 106667274, 106667275.
12. trans-Oct-2-enoyl-[acp] <=> Octanoyl-[acp]. Octanoyl-[acp] + NADP+ <=> trans-Oct-2-enoyl-[acp] + NADPH + H+ (R04959, EC 2.3.1.85, 1.3.1.-). Catalysed by fatty acid synthase, animal type: 106661142, 106663460, 106664590, 106667274, 106667275; mitochondrial enoyl-[acyl-carrier protein] reductase / trans-2-enoyl-CoA reductase: 106668678.
13. Octanoyl-[acp] + Malonyl-[acyl-carrier protein] <=> 3-Oxodecanoyl-[acp]. Octanoyl-[acp] + Malonyl-[acyl-carrier protein] <=> 3-Oxodecanoyl-[acp] + CO2 + Acyl-carrier protein (R04960, EC 2.3.1.179, 2.3.1.85). Catalysed by fatty acid synthase, animal type: 106661142, 106663460, 106664590, 106667274, 106667275; 3-oxoacyl-[acyl-carrier-protein] synthase II: 106661635.
14. 3-Oxodecanoyl-[acp] <=> (3R)-3-Hydroxydecanoyl-[acyl-carrier protein]. (3R)-3-Hydroxydecanoyl-[acyl-carrier protein] + NADP+ <=> 3-Oxodecanoyl-[acp] + NADPH (R04534, EC 2.3.1.85). Catalysed by fatty acid synthase, animal type: 106661142, 106663460, 106664590, 106667274, 106667275.
15. (3R)-3-Hydroxydecanoyl-[acyl-carrier protein] <=> trans-Dec-2-enoyl-[acp]. (3R)-3-Hydroxydecanoyl-[acyl-carrier protein] <=> trans-Dec-2-enoyl-[acp] + H2O (R04535, EC 2.3.1.85). Catalysed by fatty acid synthase, animal type: 106661142, 106663460, 106664590, 106667274, 106667275.
16. trans-Dec-2-enoyl-[acp] <=> Decanoyl-[acp]. Decanoyl-[acp] + NADP+ <=> trans-Dec-2-enoyl-[acp] + NADPH + H+ (R04962, EC 2.3.1.85, 1.3.1.-). Catalysed by fatty acid synthase, animal type: 106661142, 106663460, 106664590, 106667274, 106667275; mitochondrial enoyl-[acyl-carrier protein] reductase / trans-2-enoyl-CoA reductase: 106668678.
17. Decanoyl-[acp] + Malonyl-[acyl-carrier protein] <=> 3-Oxododecanoyl-[acp]. Decanoyl-[acp] + Malonyl-[acyl-carrier protein] <=> 3-Oxododecanoyl-[acp] + CO2 + Acyl-carrier protein (R04963, EC 2.3.1.179, 2.3.1.85). Catalysed by fatty acid synthase, animal type: 106661142, 106663460, 106664590, 106667274, 106667275; 3-oxoacyl-[acyl-carrier-protein] synthase II: 106661635.
18. 3-Oxododecanoyl-[acp] <=> (3R)-3-Hydroxydodecanoyl-[acyl-carrier protein]. (3R)-3-Hydroxydodecanoyl-[acyl-carrier protein] + NADP+ <=> 3-Oxododecanoyl-[acp] + NADPH + H+ (R04964, EC 2.3.1.85). Catalysed by fatty acid synthase, animal type: 106661142, 106663460, 106664590, 106667274, 106667275.
19. (3R)-3-Hydroxydodecanoyl-[acyl-carrier protein] <=> trans-Dodec-2-enoyl-[acp]. (3R)-3-Hydroxydodecanoyl-[acyl-carrier protein] <=> trans-Dodec-2-enoyl-[acp] + H2O (R04965, EC 2.3.1.85). Catalysed by fatty acid synthase, animal type: 106661142, 106663460, 106664590, 106667274, 106667275.
20. trans-Dodec-2-enoyl-[acp] <=> Dodecanoyl-[acyl-carrier protein]. Dodecanoyl-[acyl-carrier protein] + NADP+ <=> trans-Dodec-2-enoyl-[acp] + NADPH + H+ (R04725, EC 2.3.1.85, 1.3.1.-). Catalysed by fatty acid synthase, animal type: 106661142, 106663460, 106664590, 106667274, 106667275; mitochondrial enoyl-[acyl-carrier protein] reductase / trans-2-enoyl-CoA reductase: 106668678.
21. Dodecanoyl-[acyl-carrier protein] + Malonyl-[acyl-carrier protein] <=> 3-Oxotetradecanoyl-[acp]. Dodecanoyl-[acyl-carrier protein] + Malonyl-[acyl-carrier protein] <=> 3-Oxotetradecanoyl-[acp] + CO2 + Acyl-carrier protein (R04726, EC 2.3.1.179, 2.3.1.85). Catalysed by fatty acid synthase, animal type: 106661142, 106663460, 106664590, 106667274, 106667275; 3-oxoacyl-[acyl-carrier-protein] synthase II: 106661635.
22. 3-Oxotetradecanoyl-[acp] <=> (3R)-3-Hydroxytetradecanoyl-[acyl-carrier protein]. (3R)-3-Hydroxytetradecanoyl-[acyl-carrier protein] + NADP+ <=> 3-Oxotetradecanoyl-[acp] + NADPH + H+ (R04566, EC 2.3.1.85). Catalysed by fatty acid synthase, animal type: 106661142, 106663460, 106664590, 106667274, 106667275.
23. (3R)-3-Hydroxytetradecanoyl-[acyl-carrier protein] <=> trans-Tetradec-2-enoyl-[acp]. (3R)-3-Hydroxytetradecanoyl-[acyl-carrier protein] <=> trans-Tetradec-2-enoyl-[acp] + H2O (R04568, EC 2.3.1.85). Catalysed by fatty acid synthase, animal type: 106661142, 106663460, 106664590, 106667274, 106667275.
24. trans-Tetradec-2-enoyl-[acp] <=> Tetradecanoyl-[acp]. Tetradecanoyl-[acp] + NADP+ <=> trans-Tetradec-2-enoyl-[acp] + NADPH + H+ (R04967, EC 2.3.1.85, 1.3.1.-). Catalysed by fatty acid synthase, animal type: 106661142, 106663460, 106664590, 106667274, 106667275; mitochondrial enoyl-[acyl-carrier protein] reductase / trans-2-enoyl-CoA reductase: 106668678.
25. Tetradecanoyl-[acp] + Malonyl-[acyl-carrier protein] <=> 3-Oxohexadecanoyl-[acp]. Tetradecanoyl-[acp] + Malonyl-[acyl-carrier protein] <=> 3-Oxohexadecanoyl-[acp] + CO2 + Acyl-carrier protein (R04968, EC 2.3.1.179, 2.3.1.85). Catalysed by fatty acid synthase, animal type: 106661142, 106663460, 106664590, 106667274, 106667275; 3-oxoacyl-[acyl-carrier-protein] synthase II: 106661635.
26. 3-Oxohexadecanoyl-[acp] <=> (3R)-3-Hydroxypalmitoyl-[acyl-carrier protein]. (3R)-3-Hydroxypalmitoyl-[acyl-carrier protein] + NADP+ <=> 3-Oxohexadecanoyl-[acp] + NADPH + H+ (R04543, EC 2.3.1.85). Catalysed by fatty acid synthase, animal type: 106661142, 106663460, 106664590, 106667274, 106667275.
27. (3R)-3-Hydroxypalmitoyl-[acyl-carrier protein] <=> trans-Hexadec-2-enoyl-[acp]. (3R)-3-Hydroxypalmitoyl-[acyl-carrier protein] <=> trans-Hexadec-2-enoyl-[acp] + H2O (R04544, EC 2.3.1.85). Catalysed by fatty acid synthase, animal type: 106661142, 106663460, 106664590, 106667274, 106667275.
28. trans-Hexadec-2-enoyl-[acp] <=> Hexadecanoyl-[acp]. Hexadecanoyl-[acp] + NADP+ <=> trans-Hexadec-2-enoyl-[acp] + NADPH + H+ (R04970, EC 2.3.1.85, 1.3.1.-). Catalysed by fatty acid synthase, animal type: 106661142, 106663460, 106664590, 106667274, 106667275; mitochondrial enoyl-[acyl-carrier protein] reductase / trans-2-enoyl-CoA reductase: 106668678.

## Reaction sequence 2
1. Palmitoyl-CoA <=> trans-Hexadec-2-enoyl-CoA. Palmitoyl-CoA + FAD <=> trans-Hexadec-2-enoyl-CoA + FADH2 (R01279, EC 1.3.3.6, 1.3.8.7, 1.3.8.9). Catalysed by acyl-CoA oxidase: ACOX1 (106662321), 106662401, 106664194, 106674244; acyl-CoA dehydrogenase: Mcad (106668284); very long chain acyl-CoA dehydrogenase: Acadvl (106668658).
2. trans-Hexadec-2-enoyl-CoA <=> (S)-3-Hydroxyhexadecanoyl-CoA. (S)-3-Hydroxyhexadecanoyl-CoA <=> trans-Hexadec-2-enoyl-CoA + H2O (R04738, EC 4.2.1.17). Catalysed by enoyl-CoA hydratase: Echs1 (106663057); enoyl-CoA hydratase / long-chain 3-hydroxyacyl-CoA dehydrogenase: Mtpalpha (106670657).
3. (S)-3-Hydroxyhexadecanoyl-CoA <=> 3-Oxopalmitoyl-CoA. (S)-3-Hydroxyhexadecanoyl-CoA + NAD+ <=> 3-Oxopalmitoyl-CoA + NADH + H+ (R04737, EC 1.1.1.211, 1.1.1.35). Catalysed by 3-hydroxyacyl-CoA dehydrogenase: 106668531, 106669340; enoyl-CoA hydratase / long-chain 3-hydroxyacyl-CoA dehydrogenase: Mtpalpha.
4. 3-Oxopalmitoyl-CoA <=> Tetradecanoyl-CoA + Acetyl-CoA. Tetradecanoyl-CoA + Acetyl-CoA <=> CoA + 3-Oxopalmitoyl-CoA (R03991, EC 2.3.1.16). Catalysed by acetyl-CoA acyltransferase 2: yip2 (106663299); acetyl-CoA acyltransferase: Mtpbeta (106662299).
5. Tetradecanoyl-CoA <=> trans-Tetradec-2-enoyl-CoA. Tetradecanoyl-CoA + FAD <=> trans-Tetradec-2-enoyl-CoA + FADH2 (R03990, EC 1.3.3.6, 1.3.8.7, 1.3.8.9). Catalysed by acyl-CoA oxidase: ACOX1, 106662401, 106664194, 106674244; acyl-CoA dehydrogenase: Mcad; very long chain acyl-CoA dehydrogenase: Acadvl.
6. trans-Tetradec-2-enoyl-CoA <=> (S)-3-Hydroxytetradecanoyl-CoA. (S)-3-Hydroxytetradecanoyl-CoA <=> trans-Tetradec-2-enoyl-CoA + H2O (R04740, EC 4.2.1.17). Catalysed by enoyl-CoA hydratase: Echs1; enoyl-CoA hydratase / long-chain 3-hydroxyacyl-CoA dehydrogenase: Mtpalpha.
7. (S)-3-Hydroxytetradecanoyl-CoA <=> 3-Oxotetradecanoyl-CoA. (S)-3-Hydroxytetradecanoyl-CoA + NAD+ <=> 3-Oxotetradecanoyl-CoA + NADH (R04739, EC 1.1.1.211, 1.1.1.35). Catalysed by 3-hydroxyacyl-CoA dehydrogenase: 106668531, 106669340; enoyl-CoA hydratase / long-chain 3-hydroxyacyl-CoA dehydrogenase: Mtpalpha.
8. 3-Oxotetradecanoyl-CoA <=> Lauroyl-CoA + Acetyl-CoA. Lauroyl-CoA + Acetyl-CoA <=> CoA + 3-Oxotetradecanoyl-CoA (R03858, EC 2.3.1.16). Catalysed by acetyl-CoA acyltransferase 2: yip2; acetyl-CoA acyltransferase: Mtpbeta.
9. Lauroyl-CoA <=> 2-trans-Dodecenoyl-CoA. Lauroyl-CoA + FAD <=> 2-trans-Dodecenoyl-CoA + FADH2 (R03857, EC 1.3.3.6, 1.3.8.7). Catalysed by acyl-CoA oxidase: ACOX1, 106662401, 106664194, 106674244; acyl-CoA dehydrogenase: Mcad.
10. 2-trans-Dodecenoyl-CoA <=> (S)-3-Hydroxydodecanoyl-CoA. (S)-3-Hydroxydodecanoyl-CoA <=> 2-trans-Dodecenoyl-CoA + H2O (R04170, EC 4.2.1.17). Catalysed by enoyl-CoA hydratase: Echs1; enoyl-CoA hydratase / long-chain 3-hydroxyacyl-CoA dehydrogenase: Mtpalpha.
11. (S)-3-Hydroxydodecanoyl-CoA <=> 3-Oxododecanoyl-CoA. (S)-3-Hydroxydodecanoyl-CoA + NAD+ <=> 3-Oxododecanoyl-CoA + NADH + H+ (R04741, EC 1.1.1.211, 1.1.1.35). Catalysed by 3-hydroxyacyl-CoA dehydrogenase: 106668531, 106669340; enoyl-CoA hydratase / long-chain 3-hydroxyacyl-CoA dehydrogenase: Mtpalpha.
12. 3-Oxododecanoyl-CoA <=> Decanoyl-CoA + Acetyl-CoA. Decanoyl-CoA + Acetyl-CoA <=> CoA + 3-Oxododecanoyl-CoA (R04742, EC 2.3.1.16). Catalysed by acetyl-CoA acyltransferase 2: yip2; acetyl-CoA acyltransferase: Mtpbeta.
13. Decanoyl-CoA <=> trans-Dec-2-enoyl-CoA. Decanoyl-CoA + FAD <=> trans-Dec-2-enoyl-CoA + FADH2 (R04754, EC 1.3.3.6, 1.3.8.7). Catalysed by acyl-CoA oxidase: ACOX1, 106662401, 106664194, 106674244; acyl-CoA dehydrogenase: Mcad.
14. trans-Dec-2-enoyl-CoA <=> (S)-Hydroxydecanoyl-CoA. (S)-Hydroxydecanoyl-CoA <=> trans-Dec-2-enoyl-CoA + H2O (R04744, EC 4.2.1.17). Catalysed by enoyl-CoA hydratase: Echs1; enoyl-CoA hydratase / long-chain 3-hydroxyacyl-CoA dehydrogenase: Mtpalpha.
15. (S)-Hydroxydecanoyl-CoA <=> 3-Oxodecanoyl-CoA. (S)-Hydroxydecanoyl-CoA + NAD+ <=> 3-Oxodecanoyl-CoA + NADH + H+ (R04743, EC 1.1.1.211, 1.1.1.35). Catalysed by 3-hydroxyacyl-CoA dehydrogenase: 106668531, 106669340; enoyl-CoA hydratase / long-chain 3-hydroxyacyl-CoA dehydrogenase: Mtpalpha.
16. 3-Oxodecanoyl-CoA <=> Octanoyl-CoA + Acetyl-CoA. Octanoyl-CoA + Acetyl-CoA <=> CoA + 3-Oxodecanoyl-CoA (R03778, EC 2.3.1.16). Catalysed by acetyl-CoA acyltransferase 2: yip2; acetyl-CoA acyltransferase: Mtpbeta.
17. Octanoyl-CoA <=> trans-Oct-2-enoyl-CoA. Octanoyl-CoA + FAD <=> trans-Oct-2-enoyl-CoA + FADH2 (R03777, EC 1.3.3.6, 1.3.8.7). Catalysed by acyl-CoA oxidase: ACOX1, 106662401, 106664194, 106674244; acyl-CoA dehydrogenase: Mcad.
18. trans-Oct-2-enoyl-CoA <=> (S)-3-Hydroxyoctanoyl-CoA. (S)-3-Hydroxyoctanoyl-CoA <=> trans-Oct-2-enoyl-CoA + H2O (R04746, EC 4.2.1.17). Catalysed by enoyl-CoA hydratase: Echs1; enoyl-CoA hydratase / long-chain 3-hydroxyacyl-CoA dehydrogenase: Mtpalpha.
19. (S)-3-Hydroxyoctanoyl-CoA <=> 3-Oxooctanoyl-CoA. (S)-3-Hydroxyoctanoyl-CoA + NAD+ <=> 3-Oxooctanoyl-CoA + NADH + H+ (R04745, EC 1.1.1.211, 1.1.1.35). Catalysed by 3-hydroxyacyl-CoA dehydrogenase: 106668531, 106669340; enoyl-CoA hydratase / long-chain 3-hydroxyacyl-CoA dehydrogenase: Mtpalpha.
20. 3-Oxooctanoyl-CoA <=> Hexanoyl-CoA + Acetyl-CoA. Hexanoyl-CoA + Acetyl-CoA <=> CoA + 3-Oxooctanoyl-CoA (R04747, EC 2.3.1.16). Catalysed by acetyl-CoA acyltransferase 2: yip2; acetyl-CoA acyltransferase: Mtpbeta.
21. Hexanoyl-CoA <=> trans-Hex-2-enoyl-CoA. Hexanoyl-CoA + FAD <=> trans-Hex-2-enoyl-CoA + FADH2 (R04751, EC 1.3.3.6, 1.3.8.1, 1.3.8.5, 1.3.8.7). Catalysed by acyl-CoA oxidase: ACOX1, 106662401, 106664194, 106674244; butyryl-CoA dehydrogenase: Arc42 (106665378); acyl-CoA dehydrogenase: Mcad; short-chain 2-methylacyl-CoA dehydrogenase: 106664106.
22. trans-Hex-2-enoyl-CoA <=> (S)-Hydroxyhexanoyl-CoA. (S)-Hydroxyhexanoyl-CoA <=> trans-Hex-2-enoyl-CoA + H2O (R04749, EC 4.2.1.17). Catalysed by enoyl-CoA hydratase: Echs1; enoyl-CoA hydratase / long-chain 3-hydroxyacyl-CoA dehydrogenase: Mtpalpha.
23. (S)-Hydroxyhexanoyl-CoA <=> 3-Oxohexanoyl-CoA. (S)-Hydroxyhexanoyl-CoA + NAD+ <=> 3-Oxohexanoyl-CoA + NADH + H+ (R04748, EC 1.1.1.211, 1.1.1.35). Catalysed by 3-hydroxyacyl-CoA dehydrogenase: 106668531, 106669340; enoyl-CoA hydratase / long-chain 3-hydroxyacyl-CoA dehydrogenase: Mtpalpha.
24. 3-Oxohexanoyl-CoA <=> Butanoyl-CoA + Acetyl-CoA. Acetyl-CoA + Butanoyl-CoA <=> CoA + 3-Oxohexanoyl-CoA (R01177, EC 2.3.1.16, 2.3.1.9). Catalysed by acetyl-CoA C-acetyltransferase: Acat1 (106662170), Acat2 (106667774); acetyl-CoA acyltransferase 2: yip2; acetyl-CoA acyltransferase: Mtpbeta.
25. Butanoyl-CoA <=> Crotonoyl-CoA. Butanoyl-CoA + FAD <=> FADH2 + Crotonoyl-CoA (R01175, EC 1.3.3.6, 1.3.8.1, 1.3.8.7). Catalysed by acyl-CoA oxidase: ACOX1, 106662401, 106664194, 106674244; butyryl-CoA dehydrogenase: Arc42; acyl-CoA dehydrogenase: Mcad; short-chain 2-methylacyl-CoA dehydrogenase: 106664106.
26. Crotonoyl-CoA <=> (S)-3-Hydroxybutanoyl-CoA. (S)-3-Hydroxybutanoyl-CoA <=> Crotonoyl-CoA + H2O (R03026, EC 4.2.1.17). Catalysed by enoyl-CoA hydratase: Echs1; enoyl-CoA hydratase / long-chain 3-hydroxyacyl-CoA dehydrogenase: Mtpalpha.
27. (S)-3-Hydroxybutanoyl-CoA <=> Acetoacetyl-CoA. (S)-3-Hydroxybutanoyl-CoA + NAD+ <=> Acetoacetyl-CoA + NADH + H+ (R01975, EC 1.1.1.35). Catalysed by 3-hydroxyacyl-CoA dehydrogenase: 106668531, 106669340.
28. Acetoacetyl-CoA <=> Acetyl-CoA. 2 Acetyl-CoA <=> CoA + Acetoacetyl-CoA (R00238, EC 2.3.1.16, 2.3.1.9). Catalysed by acetyl-CoA C-acetyltransferase: Acat1, Acat2; acetyl-CoA acyltransferase 2: yip2; acetyl-CoA acyltransferase: Mtpbeta.

## Reaction sequence 3
1. Acyl-CoA + Acetyl-CoA => 3-Oxoacyl-CoA. Acyl-CoA + Acetyl-CoA <=> CoA + 3-Oxoacyl-CoA (R00391, EC 2.3.1.16). Catalysed by acetyl-CoA acyltransferase 2: yip2; acetyl-CoA acyltransferase: Mtpbeta.
2. 3-Oxoacyl-CoA => (3S)-3-Hydroxyacyl-CoA. (3S)-3-Hydroxyacyl-CoA + NAD+ <=> 3-Oxoacyl-CoA + NADH + H+ (R01778, EC 1.1.1.211, 1.1.1.35). Catalysed by 3-hydroxyacyl-CoA dehydrogenase: 106668531, 106669340; enoyl-CoA hydratase / long-chain 3-hydroxyacyl-CoA dehydrogenase: Mtpalpha.
3. (3S)-3-Hydroxyacyl-CoA => trans-2,3-Dehydroacyl-CoA. (3S)-3-Hydroxyacyl-CoA <=> trans-2,3-Dehydroacyl-CoA + H2O (R02685, EC 4.2.1.17). Catalysed by enoyl-CoA hydratase: Echs1; enoyl-CoA hydratase / long-chain 3-hydroxyacyl-CoA dehydrogenase: Mtpalpha.
4. trans-2,3-Dehydroacyl-CoA => Acyl-CoA. Acyl-CoA + NADP+ <=> trans-2,3-Dehydroacyl-CoA + NADPH + H+ (R07162, EC 1.3.1.38). Catalysed by mitochondrial enoyl-[acyl-carrier protein] reductase / trans-2-enoyl-CoA reductase: 106668678.
5. From the substrate of step 1: Butanoyl-CoA + Acetyl-CoA <=> 3-Oxohexanoyl-CoA. Reaction R01177 (Acat1, Acat2, yip2, Mtpbeta), as in step 24 of reaction sequence 2.
6. 3-Oxohexanoyl-CoA <=> (S)-Hydroxyhexanoyl-CoA. Reaction R04748 (106668531, 106669340, Mtpalpha), as in step 23 of reaction sequence 2.
7. (S)-Hydroxyhexanoyl-CoA <=> trans-Hex-2-enoyl-CoA. Reaction R04749 (Echs1, Mtpalpha), as in step 22 of reaction sequence 2.
8. trans-Hex-2-enoyl-CoA <=> Hexanoyl-CoA. trans-Hex-2-enoyl-CoA + NADPH + H+ <=> Hexanoyl-CoA + NADP+ (R06985, EC 1.3.1.38). Catalysed by mitochondrial enoyl-[acyl-carrier protein] reductase / trans-2-enoyl-CoA reductase: 106668678.
9. Hexanoyl-CoA + Acetyl-CoA <=> 3-Oxooctanoyl-CoA. Reaction R04747 (yip2, Mtpbeta), as in step 20 of reaction sequence 2.
10. 3-Oxooctanoyl-CoA <=> (S)-3-Hydroxyoctanoyl-CoA. Reaction R04745 (106668531, 106669340, Mtpalpha), as in step 19 of reaction sequence 2.
11. (S)-3-Hydroxyoctanoyl-CoA <=> trans-Oct-2-enoyl-CoA. Reaction R04746 (Echs1, Mtpalpha), as in step 18 of reaction sequence 2.
12. trans-Oct-2-enoyl-CoA <=> Octanoyl-CoA. Octanoyl-CoA + NADP+ <=> trans-Oct-2-enoyl-CoA + NADPH + H+ (R03776, EC 1.3.1.38). Catalysed by mitochondrial enoyl-[acyl-carrier protein] reductase / trans-2-enoyl-CoA reductase: 106668678.
13. Octanoyl-CoA + Acetyl-CoA <=> 3-Oxodecanoyl-CoA. Reaction R03778 (yip2, Mtpbeta), as in step 16 of reaction sequence 2.
14. 3-Oxodecanoyl-CoA <=> (S)-Hydroxydecanoyl-CoA. Reaction R04743 (106668531, 106669340, Mtpalpha), as in step 15 of reaction sequence 2.
15. (S)-Hydroxydecanoyl-CoA <=> trans-Dec-2-enoyl-CoA. Reaction R04744 (Echs1, Mtpalpha), as in step 14 of reaction sequence 2.
16. trans-Dec-2-enoyl-CoA <=> Decanoyl-CoA. Decanoyl-CoA + NADP+ <=> trans-Dec-2-enoyl-CoA + NADPH + H+ (R04753, EC 1.3.1.38). Catalysed by mitochondrial enoyl-[acyl-carrier protein] reductase / trans-2-enoyl-CoA reductase: 106668678.
17. Decanoyl-CoA + Acetyl-CoA <=> 3-Oxododecanoyl-CoA. Reaction R04742 (yip2, Mtpbeta), as in step 12 of reaction sequence 2.
18. 3-Oxododecanoyl-CoA <=> (S)-3-Hydroxydodecanoyl-CoA. Reaction R04741 (106668531, 106669340, Mtpalpha), as in step 11 of reaction sequence 2.
19. (S)-3-Hydroxydodecanoyl-CoA <=> 2-trans-Dodecenoyl-CoA. Reaction R04170 (Echs1, Mtpalpha), as in step 10 of reaction sequence 2.
20. 2-trans-Dodecenoyl-CoA <=> Lauroyl-CoA. Lauroyl-CoA + NADP+ <=> 2-trans-Dodecenoyl-CoA + NADPH + H+ (R03856, EC 1.3.1.38). Catalysed by mitochondrial enoyl-[acyl-carrier protein] reductase / trans-2-enoyl-CoA reductase: 106668678.
21. Lauroyl-CoA + Acetyl-CoA <=> 3-Oxotetradecanoyl-CoA. Reaction R03858 (yip2, Mtpbeta), as in step 8 of reaction sequence 2.
22. 3-Oxotetradecanoyl-CoA <=> (S)-3-Hydroxytetradecanoyl-CoA. Reaction R04739 (106668531, 106669340, Mtpalpha), as in step 7 of reaction sequence 2.
23. (S)-3-Hydroxytetradecanoyl-CoA <=> trans-Tetradec-2-enoyl-CoA. Reaction R04740 (Echs1, Mtpalpha), as in step 6 of reaction sequence 2.
24. trans-Tetradec-2-enoyl-CoA <=> Tetradecanoyl-CoA. Tetradecanoyl-CoA + NADP+ <=> trans-Tetradec-2-enoyl-CoA + NADPH + H+ (R03989, EC 1.3.1.38). Catalysed by mitochondrial enoyl-[acyl-carrier protein] reductase / trans-2-enoyl-CoA reductase: 106668678.
25. Tetradecanoyl-CoA + Acetyl-CoA <=> 3-Oxopalmitoyl-CoA. Reaction R03991 (yip2, Mtpbeta), as in step 4 of reaction sequence 2.
26. 3-Oxopalmitoyl-CoA <=> (S)-3-Hydroxyhexadecanoyl-CoA. Reaction R04737 (106668531, 106669340, Mtpalpha), as in step 3 of reaction sequence 2.
27. (S)-3-Hydroxyhexadecanoyl-CoA <=> trans-Hexadec-2-enoyl-CoA. Reaction R04738 (Echs1, Mtpalpha), as in step 2 of reaction sequence 2.
28. trans-Hexadec-2-enoyl-CoA <=> Palmitoyl-CoA. Palmitoyl-CoA + NADP+ <=> trans-Hexadec-2-enoyl-CoA + NADPH + H+ (R01278, EC 1.3.1.38). Catalysed by mitochondrial enoyl-[acyl-carrier protein] reductase / trans-2-enoyl-CoA reductase: 106668678.

## Reaction sequence 4
1. Dolichyl phosphate <=> N-Acetyl-D-glucosaminyldiphosphodolichol. UDP-N-acetyl-alpha-D-glucosamine + Dolichyl phosphate <=> UMP + N-Acetyl-D-glucosaminyldiphosphodolichol (R05969, EC 2.7.8.15). Catalysed by UDP-N-acetylglucosamine--dolichyl-phosphate N-acetylglucosaminephosphotransferase: Alg7 (106666466).
2. N-Acetyl-D-glucosaminyldiphosphodolichol <=> N,N'-Chitobiosyldiphosphodolichol. UDP-N-acetyl-D-glucosamine + N-Acetyl-D-glucosaminyldiphosphodolichol <=> UDP + N,N'-Chitobiosyldiphosphodolichol (R05970, EC 2.4.1.141). Catalysed by beta-1,4-N-acetylglucosaminyltransferase: Alg13 (106671070); beta-1,4-N-acetylglucosaminyltransferase: Alg14 (106668037).
3. N,N'-Chitobiosyldiphosphodolichol <=> (GlcNAc)2 (Man)1 (PP-Dol)1. GDP-D-mannose + N,N'-Chitobiosyldiphosphodolichol <=> GDP + G00003 (R05972, EC 2.4.1.142). Catalysed by beta-1,4-mannosyltransferase: Alg1 (106663230).
4. (GlcNAc)2 (Man)1 (PP-Dol)1 <=> (GlcNAc)2 (Man)2 (PP-Dol)1. GDP-D-mannose + G00003 <=> GDP + G00004 (R05973, EC 2.4.1.132). Catalysed by alpha-1,3/alpha-1,6-mannosyltransferase: Alg2 (106662501).
5. (GlcNAc)2 (Man)2 (PP-Dol)1 <=> (GlcNAc)2 (Man)3 (PP-Dol)1. GDP-D-mannose + G00004 <=> GDP + G00005 (R06238, EC 2.4.1.257). Catalysed by alpha-1,3/alpha-1,6-mannosyltransferase: Alg2.
6. (GlcNAc)2 (Man)3 (PP-Dol)1 <=> (GlcNAc)2 (Man)4 (PP-Dol)1. G00005 + GDP-D-mannose <=> G10526 + GDP (R06127, EC 2.4.1.131). Catalysed by alpha-1,2-mannosyltransferase: Alg11 (106672682).
7. (GlcNAc)2 (Man)4 (PP-Dol)1 <=> (GlcNAc)2 (Man)5 (PP-Dol)1. G10526 + GDP-D-mannose <=> G00006 + GDP (R06128, EC 2.4.1.131). Catalysed by alpha-1,2-mannosyltransferase: Alg11.
8. (GlcNAc)2 (Man)5 (PP-Dol)1 <=> (GlcNAc)2 (Man)6 (PP-Dol)1. Dolichyl phosphate D-mannose + G00006 <=> Dolichyl phosphate + G10595 (R06258, EC 2.4.1.258). Catalysed by alpha-1,3-mannosyltransferase: Alg3 (106663453).
9. (GlcNAc)2 (Man)6 (PP-Dol)1 <=> (GlcNAc)2 (Man)7 (PP-Dol)1. Dolichyl phosphate D-mannose + G10595 <=> Dolichyl phosphate + G10596 (R06259, EC 2.4.1.259). Catalysed by alpha-1,2-mannosyltransferase: Alg9 (106661349).
10. (GlcNAc)2 (Man)7 (PP-Dol)1 <=> (GlcNAc)2 (Man)8 (PP-Dol)1. Dolichyl phosphate D-mannose + G10596 <=> Dolichyl phosphate + G10597 (R06260, EC 2.4.1.260). Catalysed by alpha-1,6-mannosyltransferase: Alg12 (106666615).
11. (GlcNAc)2 (Man)8 (PP-Dol)1 <=> (GlcNAc)2 (Man)9 (PP-Dol)1. Dolichyl phosphate D-mannose + G10597 <=> Dolichyl phosphate + G00007 (R06261, EC 2.4.1.261). Catalysed by alpha-1,2-mannosyltransferase: Alg9.
12. From the substrate of step 1: Dolichyl phosphate <=> Dolichyl beta-D-glucosyl phosphate. UDP-glucose + Dolichyl phosphate <=> UDP + Dolichyl beta-D-glucosyl phosphate (R01005, EC 2.4.1.117). Catalysed by dolichyl-phosphate beta-glucosyltransferase: wol (106672378).
13. Dolichyl beta-D-glucosyl phosphate + (GlcNAc)2 (Man)9 (PP-Dol)1 <=> (Glc)1 (GlcNAc)2 (Man)9 (PP-Dol)1. Dolichyl D-glucosyl phosphate + G00007 <=> Dolichyl phosphate + G10598 (R06262, EC 2.4.1.267). Catalysed by alpha-1,3-glucosyltransferase: gny (106672624).
14. (Glc)1 (GlcNAc)2 (Man)9 (PP-Dol)1 <=> (Glc)2 (GlcNAc)2 (Man)9 (PP-Dol)1. Dolichyl D-glucosyl phosphate + G10598 <=> Dolichyl phosphate + G10599 (R06263, EC 2.4.1.265). Catalysed by alpha-1,3-glucosyltransferase: xit (106664743).
15. (Glc)2 (GlcNAc)2 (Man)9 (PP-Dol)1 <=> (Glc)3 (GlcNAc)2 (Man)9 (PP-Dol)1. Dolichyl D-glucosyl phosphate + G10599 <=> Dolichyl phosphate + G00008 (R06264, EC 2.4.1.256). Catalysed by alpha-1,2-glucosyltransferase: Alg10 (106666658).

## Reaction sequence 5
1. Acetyl-CoA + Oxaloacetate <=> Citrate. Citrate + CoA <=> Acetyl-CoA + H2O + Oxaloacetate (R00351, EC 2.3.3.1). Catalysed by citrate synthase: kdn (106670854).
2. Citrate <=> Isocitrate. Citrate <=> cis-Aconitate + H2O (R01325, EC 4.2.1.3). Catalysed by aconitate hydratase: 106661771, 106673780. Then: Isocitrate <=> cis-Aconitate + H2O (R01900, EC 4.2.1.3). Catalysed by aconitate hydratase: 106661771, 106673780. Alternatively: Citrate <=> Isocitrate (R01324, EC 4.2.1.3). Catalysed by aconitate hydratase: 106661771, 106673780.
3. Isocitrate <=> 2-Oxoglutarate. Isocitrate + NADP+ <=> Oxalosuccinate + NADPH + H+ (R01899, EC 1.1.1.42). Catalysed by isocitrate dehydrogenase: 106661438, Idh (106670101). Then: Oxalosuccinate <=> 2-Oxoglutarate + CO2 (R00268, EC 1.1.1.42). Catalysed by isocitrate dehydrogenase: 106661438, Idh. Alternatively: Isocitrate + NADP+ <=> 2-Oxoglutarate + CO2 + NADPH + H+ (R00267, EC 1.1.1.42). Catalysed by isocitrate dehydrogenase: 106661438, Idh. Alternatively: Isocitrate + NAD+ <=> 2-Oxoglutarate + CO2 + NADH + H+ (R00709, EC 1.1.1.41). Catalysed by isocitrate dehydrogenase (NAD+): 106661069, Idh3a (106666534), 106667821, 106672018.
4. 2-Oxoglutarate + Enzyme N6-(lipoyl)lysine => [Dihydrolipoyllysine-residue succinyltransferase] S-succinyldihydrolipoyllysine. 2-Oxoglutarate + Thiamin diphosphate <=> 3-Carboxy-1-hydroxypropyl-ThPP + CO2 (R00621, EC 1.2.4.2). Catalysed by 2-oxoglutarate dehydrogenase E1 component: 106669745, Nc73EF (106673100). Then: 3-Carboxy-1-hydroxypropyl-ThPP + Enzyme N6-(lipoyl)lysine <=> [Dihydrolipoyllysine-residue succinyltransferase] S-succinyldihydrolipoyllysine + Thiamin diphosphate (R03316, EC 1.2.4.2). Catalysed by 2-oxoglutarate dehydrogenase E1 component: 106669745, Nc73EF. Alternatively: 2-Oxoglutarate + Enzyme N6-(lipoyl)lysine <=> [Dihydrolipoyllysine-residue succinyltransferase] S-succinyldihydrolipoyllysine + CO2 (R01700, EC 1.2.4.2). Catalysed by 2-oxoglutarate dehydrogenase E1 component: 106669745, Nc73EF.
5. [Dihydrolipoyllysine-residue succinyltransferase] S-succinyldihydrolipoyllysine => Succinyl-CoA + Enzyme N6-(dihydrolipoyl)lysine. Succinyl-CoA + Enzyme N6-(dihydrolipoyl)lysine <=> CoA + [Dihydrolipoyllysine-residue succinyltransferase] S-succinyldihydrolipoyllysine (R02570, EC 2.3.1.61). Catalysed by 2-oxoglutarate dehydrogenase E2 component (dihydrolipoamide succinyltransferase): 106661052, 106666876.
6. Enzyme N6-(dihydrolipoyl)lysine <=> Enzyme N6-(lipoyl)lysine. Enzyme N6-(dihydrolipoyl)lysine + NAD+ <=> Enzyme N6-(lipoyl)lysine + NADH + H+ (R07618, EC 1.8.1.4). Catalysed by dihydrolipoyl dehydrogenase: 106671912.
7. Succinyl-CoA <=> Succinate. GTP + Succinate + CoA <=> GDP + Orthophosphate + Succinyl-CoA (R00432, EC 6.2.1.4). Catalysed by succinyl-CoA synthetase alpha subunit: Scsalpha1 (106669868); succinyl-CoA synthetase beta subunit: ScsbetaG (106669285), 106672226, 106672284. Alternatively: ITP + Succinate + CoA <=> IDP + Orthophosphate + Succinyl-CoA (R00727, EC 6.2.1.4). Catalysed by succinyl-CoA synthetase alpha subunit: Scsalpha1; succinyl-CoA synthetase beta subunit: ScsbetaG, 106672226, 106672284.
8. Succinate <=> Fumarate. Quinone + Succinate <=> Hydroquinone + Fumarate (R02164, EC 1.3.5.1). Catalysed by succinate dehydrogenase (ubiquinone) flavoprotein subunit: 106666660, 106668813; succinate dehydrogenase (ubiquinone) iron-sulfur subunit: 106660947, SdhB (106662636); succinate dehydrogenase (ubiquinone) cytochrome b560 subunit: 106662879; succinate dehydrogenase (ubiquinone) membrane anchor subunit: SdhD (106674097).
9. Fumarate <=> (S)-Malate. (S)-Malate <=> Fumarate + H2O (R01082, EC 4.2.1.2). Catalysed by fumarate hydratase, class II: 106662729.
10. (S)-Malate <=> Oxaloacetate. (S)-Malate + NAD+ <=> Oxaloacetate + NADH + H+ (R00342, EC 1.1.1.37). Catalysed by malate dehydrogenase: Mdh1 (106667067); malate dehydrogenase: 106660971, 106665520, 106665579, 106666242, 106670459.

The pathway described above: Metabolic pathways - Cimex lectularius (bed bug)
KEGG pathway clec01100
Class: Pathway map
